RNA degradation - Bacillus cereus AH187
KEGG pathway bcr03018
Organism: Bacillus cereus AH187 (Prokaryotes > Bacteria > Bacilli > Bacillus)
The steps and any description are KEGG's general ones. This genome's genes are matched to them by orthology.
Only part of this genome's gene assignments is listed here.
Class: Genetic Information Processing > Folding, sorting and degradation

[Genes]
pfkA (BCAH187_A4725): 6-phosphofructokinase [K00850; EC 2.7.1.11]
ppk (BCAH187_A4115): polyphosphate kinase [K00937; EC 2.7.4.1]
pnp (BCAH187_A3854): polyribonucleotide nucleotidyltransferase [K00962; EC 2.7.7.8]
eno (BCAH187_A5284): enolase [K01689; EC 4.2.1.11]
rho (BCAH187_A5510): transcription termination factor Rho [K03628]
recQ1 (BCAH187_A1646): ATP-dependent DNA helicase RecQ [K03654; EC 5.6.2.4]
recQ2 (BCAH187_A2865): ATP-dependent DNA helicase RecQ [K03654; EC 5.6.2.4]
dnaK (BCAH187_A4447): chaperone protein DnaK [K04043]
groL (BCAH187_A0317): chaperonin GroL [K04077; EC 5.6.1.7]
BCAH187_A0281: ATP-dependent RNA helicase, DEAD/DEAH box family [K05592; EC 5.6.2.7]
BCAH187_A2571: ATP-dependent RNA helicase, DEAD/DEAH box family [K05592; EC 5.6.2.7]
BCAH187_A5639: ATP-dependent RNA helicase, DEAD/DEAH box family [K05592; EC 5.6.2.7]
vacB (BCAH187_A5278): ribonuclease R [K12573; EC 3.1.13.1]
BCAH187_A1781: RNA-metabolising metallo-beta-lactamase [K12574; EC 3.1.-.-]
BCAH187_A3845: metallo-beta-lactamase family protein [K12574; EC 3.1.-.-]
BCAH187_A3825: HDIG/HD/KH domain protein [K18682; EC 3.1.-.-]
